Achromobacter xylosoxidans GCA_001299335.1 (cristalzucsd/Achromobacter_xylosoxidans): Reactions with no subsystem
Organism: Achromobacter xylosoxidans
19 reactions and 9 genes.

- 2 H+ + 2 Superoxide anion => O2 + Hydrogen peroxide in the periplasm. Superoxide dismutase (EC 1.15.1.1), encoded by G_CUK23764__46__1 [CUK23764.1] or G_CUK23764__46__1 [CUK23764.1] or G_CUJ95122__46__1 [CUJ95122.1] or G_CUJ91575__46__1 [CUJ91575.1].
- Protein disulfide isomerase II (oxidized) + 2 Reduced glutathione => Protein disulfide isomerase II (reduced) + Oxidized glutathione in the periplasm. DsbC:glutathione thiotransferase, encoded by G_CUK16940__46__1 [CUK16940.1].
- H+ + Hydrogen peroxide + NADH => NAD+ + 2 H2O in the cytoplasm. NADH peroxidase (EC 1.11.1.1), encoded by G_CUK19652__46__1 [CUK19652.1].
- H2O + L alanylglycine <=> L-Alanine + Glycine in the cytoplasm. Aminopeptidase, no gene assigned.
- 0.000714625 10-Formyltetrahydrofolate [cytoplasm] + 0.000714625 Pyridoxal 5'-phosphate [cytoplasm] + 0.000492846 Two disacharide linked murein units, tripeptide crosslinked tetrapeptide (A2pm->D-ala) (middle of chain) [periplasm] + 0.192098 L-Threonine [cytoplasm] + 0.000714625 Reduced glutathione [cytoplasm] + 0.000714625 Thiamine diphosphate [cytoplasm] + 0.000255337 Nickel [cytoplasm] + 0.000546247 Manganese [cytoplasm] + 2.24322e-05 Molybdopterin guanine dinucleotide [cytoplasm] + 0.000714625 Siroheme [cytoplasm] + 0.279582 L-Serine [cytoplasm] + 0.176177 CTP [cytoplasm] + 0.000894083 Acetyl-CoA [cytoplasm] + 0.237993 L-Arginine [cytoplasm] + 0.315858 L-Aspartate [cytoplasm] + 0.00109567 Two linked disacharide tripeptide murein units (uncrosslinked, middle of chain) [periplasm] + 0.000714625 5-Methyltetrahydrofolate [cytoplasm] + 0.00586762 NAD+ [cytoplasm] + 0.00685773 Magnesium [cytoplasm] + 0.438244 L-Methionine [cytoplasm] + 0.010287 Ammonium [cytoplasm] + 0.000714625 Chorismate [cytoplasm] + 0.000269566 Zinc [cytoplasm] + 0.000714625 Ubiquinol-8 [cytoplasm] + 0.550902 L-Tyrosine [cytoplasm] + 0.0116256 L-Cysteine [cytoplasm] + 0.000714625 S-Adenosyl-L-methionine [cytoplasm] + 0.280834 L-Tryptophan [cytoplasm] + 0.111063 L-Lysine [cytoplasm] + 75.4606 ATP [cytoplasm] + 0.000714625 5,6,7,8-Tetrahydrofolate [cytoplasm] + 0.0197853 DTTP [cytoplasm] + 0.126409 Phosphatidylethanolamine (dihexadecanoyl, n-C16:0) [periplasm] + 0.0303372 Phosphatidylglycerol (dihexadecanoyl, n-C16:0) [periplasm] + 0.302691 Glycogen [cytoplasm] + 0.0417704 DCTP [cytoplasm] + 0.00842653 Cardiolipin (tetrahexadecanoyl, n-C16:0) [periplasm] + 0.000282021 Cardiolipin (tetraoctadec-11-enoyl, n-C18:1) [periplasm] + 0.00423127 Phosphatidylethanolamine (dioctadec-11-enoyl, n-C18:1) [periplasm] + 1.97629e-05 Co2+ [cytoplasm] + 0.0834495 UTP [cytoplasm] + 0.154303 Potassium [cytoplasm] + 0.00530832 Fe2+ [cytoplasm] + 0.0197611 DATP [cytoplasm] + 0.00143246 NADP+ [cytoplasm] + 0.169985 L-Glutamate [cytoplasm] + 0.385286 L-Isoleucine [cytoplasm] + 0.000714625 Heme O [cytoplasm] + 0.00438347 Two linked disacharide tetrapeptide murein units (uncrosslinked, middle of chain) [periplasm] + 0.0839953 L-Glutamine [cytoplasm] + 0.00101551 Phosphatidylglycerol (dioctadec-11-enoyl, n-C18:1) [periplasm] + 0.00617235 Iron (Fe3+) [cytoplasm] + 2.24322e-05 Molybdopterin cytosine dinucleotide [cytoplasm] + 0.166992 L-Alanine [cytoplasm] + 0.537977 L-Phenylalanine [cytoplasm] + 0.000714625 5,10-Methylenetetrahydrofolate [cytoplasm] + 0.000560476 Copper [cytoplasm] + 0.000176253 Undecaprenyl diphosphate [cytoplasm] + 0.0152015 KDO(2)-lipid IV(A) [extracellular] + 70.457 H2O [cytoplasm] + 0.00411464 Calcium [cytoplasm] + 0.0813022 Glycine [cytoplasm] + 9.93425e-05 Malonyl CoA [cytoplasm] + 0.00443805 Two disacharide linked murein units, tetrapeptide corsslinked tetrapeptide (A2pm->D-ala) (middle of chain) [periplasm] + 0.00411464 Chloride [cytoplasm] + 0.00802618 Phosphatidylethanolamine (dihexadec-9enoyl, n-C16:1) [periplasm] + 0.00822014 L-Histidine [cytoplasm] + 2.05534e-05 [2Fe-2S] iron-sulfur cluster [cytoplasm] + 0.000714625 Riboflavin [cytoplasm] + 0.00192628 Phosphatidylglycerol (dihexadec-9-enoyl, n-C16:1) [periplasm] + 0.00342926 Sulfate [cytoplasm] + 0.106617 Putrescine [cytoplasm] + 0.17603 GTP [cytoplasm] + 6.4092e-06 Biotin [cytoplasm] + 0.000714625 Protoheme [cytoplasm] + 0.00107354 NADPH [cytoplasm] + 0.241178 L-Valine [cytoplasm] + 0.319096 L-Proline [cytoplasm] + 5.53361e-06 Molybdate [cytoplasm] + 0.000205534 [4Fe-4S] iron-sulfur cluster [cytoplasm] + 0.000144207 NADH [cytoplasm] + 0.00184585 CoA [cytoplasm] + 0.192098 L-Asparagine [cytoplasm] + 0.315858 L-Leucine [cytoplasm] + 0.00054824 Three disacharide linked murein units (tetrapeptide crosslinked tetrapeptide (A2pm->D-ala) & tetrapeptide corsslinked tetrapeptide (A2pm->D-ala)) (middle of chain) [periplasm] + 0.0417354 DGTP [cytoplasm] + 0.000714625 FAD [cytoplasm] + 0.000314051 Succinyl-CoA [cytoplasm] + 0.000535079 Cardiolipin (tetrahexadec-9-enoyl, n-C16:1) [periplasm] => 75.3772 H+ [cytoplasm] + 75.3772 ADP [cytoplasm] + 75.3741 Phosphate [cytoplasm] + 0.642056 Diphosphate [cytoplasm]. E. coli biomass objective function (iML1515) - core - with 75.37 GAM estimate, no gene assigned.
- H2O + Ala Gln <=> L-Glutamine + L-Alanine in the cytoplasm. Aminopeptidase, no gene assigned.
- H2O + Ala L glu L <=> L-Glutamate + L-Alanine in the cytoplasm. Aminopeptidase, no gene assigned.
- H2O + Ala His <=> L-Alanine + L-Histidine in the cytoplasm. Aminopeptidase, no gene assigned.
- H2O + Ala Leu <=> L-Alanine + L-Leucine in the cytoplasm. Aminopeptidase, no gene assigned.
- H2O + Ala L Thr L <=> L-Threonine + L-Alanine in the cytoplasm. Aminopeptidase, no gene assigned.
- H2O + Met L ala L <=> L-Methionine + L-Alanine in the cytoplasm. Aminopeptidase, no gene assigned.
- 0.000223 10-Formyltetrahydrofolate [cytoplasm] + 0.000223 Pyridoxal 5'-phosphate [cytoplasm] + 0.000605 Two disacharide linked murein units, tripeptide crosslinked tetrapeptide (A2pm->D-ala) (middle of chain) [periplasm] + 0.246506 L-Threonine [cytoplasm] + 0.000223 Adenosylcobalamin [cytoplasm] + 0.000223 Reduced glutathione [cytoplasm] + 0.000223 Thiamine diphosphate [cytoplasm] + 0.000307 Nickel [cytoplasm] + 0.000658 Manganese [cytoplasm] + 7e-06 Molybdopterin guanine dinucleotide [cytoplasm] + 0.000223 Siroheme [cytoplasm] + 0.209684 L-Serine [cytoplasm] + 0.129799 CTP [cytoplasm] + 0.000279 Acetyl-CoA [cytoplasm] + 0.28742 L-Arginine [cytoplasm] + 0.234232 L-Aspartate [cytoplasm] + 0.001345 Two linked disacharide tripeptide murein units (uncrosslinked, middle of chain) [periplasm] + 0.000223 5-Methyltetrahydrofolate [cytoplasm] + 0.001787 NAD+ [cytoplasm] + 0.008253 Magnesium [cytoplasm] + 0.149336 L-Methionine [cytoplasm] + 0.012379 Ammonium [cytoplasm] + 0.000223 Chorismate [cytoplasm] + 0.000324 Zinc [cytoplasm] + 0.000223 Ubiquinol-8 [cytoplasm] + 0.133993 L-Tyrosine [cytoplasm] + 0.088988 L-Cysteine [cytoplasm] + 0.000223 S-Adenosyl-L-methionine [cytoplasm] + 0.055234 L-Tryptophan [cytoplasm] + 0.333448 L-Lysine [cytoplasm] + 75.5522 ATP [cytoplasm] + 0.000223 5,6,7,8-Tetrahydrofolate [cytoplasm] + 0.024805 DTTP [cytoplasm] + 0.044164 Phosphatidylethanolamine (dihexadecanoyl, n-C16:0) [periplasm] + 0.010599 Phosphatidylglycerol (dihexadecanoyl, n-C16:0) [periplasm] + 0.154187 Glycogen [cytoplasm] + 0.025612 DCTP [cytoplasm] + 0.002944 Cardiolipin (tetrahexadecanoyl, n-C16:0) [periplasm] + 0.00118 Cardiolipin (tetraoctadec-11-enoyl, n-C18:1) [periplasm] + 0.008151 Core oligosaccharide lipid A [extracellular] + 0.017704 Phosphatidylethanolamine (dioctadec-11-enoyl, n-C18:1) [periplasm] + 2.4e-05 Co2+ [cytoplasm] + 0.140101 UTP [cytoplasm] + 0.18569 Potassium [cytoplasm] + 0.006388 Fe2+ [cytoplasm] + 0.024805 DATP [cytoplasm] + 0.000112 NADP+ [cytoplasm] + 0.255712 L-Glutamate [cytoplasm] + 0.006744 Spermidine [cytoplasm] + 0.282306 L-Isoleucine [cytoplasm] + 0.000223 Heme O [cytoplasm] + 0.005381 Two linked disacharide tetrapeptide murein units (uncrosslinked, middle of chain) [periplasm] + 0.255712 L-Glutamine [cytoplasm] + 0.004249 Phosphatidylglycerol (dioctadec-11-enoyl, n-C18:1) [periplasm] + 0.007428 Iron (Fe3+) [cytoplasm] + 7e-06 Molybdopterin cytosine dinucleotide [cytoplasm] + 0.499149 L-Alanine [cytoplasm] + 0.180021 L-Phenylalanine [cytoplasm] + 0.000223 5,10-Methylenetetrahydrofolate [cytoplasm] + 0.000223 2-Demethylmenaquinol 8 [cytoplasm] + 0.000674 Copper [cytoplasm] + 3e-06 Lipoate (protein bound) [cytoplasm] + 5.5e-05 Undecaprenyl diphosphate [cytoplasm] + 70.0288 H2O [cytoplasm] + 0.004952 Calcium [cytoplasm] + 0.595297 Glycine [cytoplasm] + 3.1e-05 Malonyl CoA [cytoplasm] + 0.005448 Two disacharide linked murein units, tetrapeptide corsslinked tetrapeptide (A2pm->D-ala) (middle of chain) [periplasm] + 0.000223 Menaquinol 8 [cytoplasm] + 0.004952 Chloride [cytoplasm] + 0.03435 Phosphatidylethanolamine (dihexadec-9enoyl, n-C16:1) [periplasm] + 0.092056 L-Histidine [cytoplasm] + 2.5e-05 [2Fe-2S] iron-sulfur cluster [cytoplasm] + 0.000223 Riboflavin [cytoplasm] + 0.008244 Phosphatidylglycerol (dihexadec-9-enoyl, n-C16:1) [periplasm] + 0.004126 Sulfate [cytoplasm] + 0.03327 Putrescine [cytoplasm] + 0.209121 GTP [cytoplasm] + 2e-06 Biotin [cytoplasm] + 0.000223 Protoheme [cytoplasm] + 0.000335 NADPH [cytoplasm] + 0.411184 L-Valine [cytoplasm] + 0.214798 L-Proline [cytoplasm] + 7e-06 Molybdate [cytoplasm] + 0.000248 [4Fe-4S] iron-sulfur cluster [cytoplasm] + 4.5e-05 NADH [cytoplasm] + 0.000168 CoA [cytoplasm] + 0.234232 L-Asparagine [cytoplasm] + 0.437778 L-Leucine [cytoplasm] + 0.000223 Enterochelin [cytoplasm] + 0.000673 Three disacharide linked murein units (tetrapeptide crosslinked tetrapeptide (A2pm->D-ala) & tetrapeptide corsslinked tetrapeptide (A2pm->D-ala)) (middle of chain) [periplasm] + 0.025612 DGTP [cytoplasm] + 0.000223 FAD [cytoplasm] + 9.8e-05 Succinyl-CoA [cytoplasm] + 0.00229 Cardiolipin (tetrahexadec-9-enoyl, n-C16:1) [periplasm] => 75.3772 H+ [cytoplasm] + 75.3772 ADP [cytoplasm] + 75.3732 Phosphate [cytoplasm] + 0.749831 Diphosphate [cytoplasm]. E. coli biomass objective function (iML1515) - WT - with 75.37 GAM estimate, no gene assigned.
- H2O + Gly Met <=> L-Methionine + Glycine in the cytoplasm. Aminopeptidase, no gene assigned.
- H2O + Gly Gln <=> L-Glutamine + Glycine in the cytoplasm. Aminopeptidase, no gene assigned.
- Fused thiol:disulfide interchange protein (oxidized) + Reduced thioredoxin => Fused thiol:disulfide interchange protein (reduced) + Oxidized thioredoxin in the cytoplasm. DsbD reductase, encoded by G_CUK23159__46__1 [CUK23159.1] and G_CUK02369__46__1 [CUK02369.1].
- 2 Reduced glutathione + Glutaredoxin (oxidized) => Glutaredoxin (reduced) + Oxidized glutathione in the cytoplasm. Glutaredoxin reductase (EC 1.8.4.2), encoded by G_CUK02369__46__1 [CUK02369.1].
- Periplasmic disulfide isomerase/thiol-disulphide oxidase (oxidized) + 2 Reduced glutathione => Oxidized glutathione + Periplasmic disulfide isomerase/thiol-disulphide oxidase (reduced) in the periplasm. DsbG:glutathione thiotransferase, encoded by G_CUJ90408__46__1 [CUJ90408.1].
- Pyruvate + H+ + Hydroxylamine => H2O + Pyruvic oxime in the periplasm. Pyruvate oximation, spontaneous (no gene).
- O2 + Pyruvic oxime => Pyruvate + 2 H+ + Nitrite in the periplasm. Pyruvic oxime dioxygenase, encoded by G_CUJ98325__46__1 [CUJ98325.1].

Genes: G_CUK23764__46__1, G_CUJ95122__46__1, G_CUJ91575__46__1, G_CUK16940__46__1, G_CUK19652__46__1, G_CUK23159__46__1, G_CUK02369__46__1, G_CUJ90408__46__1, G_CUJ98325__46__1